One subsystem of GCA_009680455.1 (dienerlab/2026_strain_course), a genome-scale metabolic model of an organism or community that the file does not name: 3 reactions.

1. Acetate:CoA ligase (AMP-forming), EC 6.2.1.1
   ATP + CoA + Acetate => PPi + H+ + AMP + Acetyl-CoA  (cytosol)
   KEGG R00235; MetaNetX MNXR95413

2. ATP:acetate adenylyltransferase, EC 6.2.1.1
   ATP + Acetate => PPi + Acetyl adenylate  (cytosol)
   KEGG R00316; MetaNetX MNXR105307

3. acetyl adenylate:CoA acetyltransferase, EC 6.2.1.1
   CoA + Acetyl adenylate => H+ + AMP + Acetyl-CoA  (cytosol)
   KEGG R00236; MetaNetX MNXR105304

Subsystem: PWY-8328